One subsystem of AGORA2 Escherichia coli KTE233, a genome-scale metabolic model of Escherichia coli KTE233, version 2.01: 23 reactions and 37 genes.

- ammonioacetone + H2O + O2 -> Hydrogen peroxide + methylglyoxal + Ammonium in the cytosol. Aminoacetone:Oxygen Oxidoreductase (Deaminating) (Flavin-Containing) (EC 1.4.3.21, 1.4.3.4, 1.4.3.6), encoded by A191_RS03790.
- L-aspartate + ATP -> 4-Phospho-L-aspartate + ADP in the cytosol. aspartate kinase, irreversible, encoded by 1181777.3.2067.peg or 1181777.3.2147.peg or 1181777.3.2585.peg.
- L-Aspartate 4-semialdehyde + NADP+ + phosphate <-> 4-Phospho-L-aspartate + H+ + NADPH in the cytosol. aspartate-semialdehyde dehydrogenase (EC 1.2.1.11), encoded by 1181777.3.1536_2.peg.
- Choline + NAD+ -> betaine aldehyde + H+ + NADH in the cytosol. choline dehydrogenase (EC 1.1.1.-, 1.1.1.1), encoded by A191_RS08820 or (A191_RS03440 or WP_001058802.1 or A191_RS11085 or A191_RS04665 or WP_000855625.1 or A191_RS08755).
- betaine aldehyde + H2O + NAD+ -> glycine betaine + 2 H+ + NADH in the cytosol. betaine-aldehyde dehydrogenase (EC 1.2.1.8), encoded by A191_RS08815.
- betaine aldehyde + H2O + NADP+ -> glycine betaine + 2 H+ + NADPH in the cytosol. betaine-aldehyde dehydrogenase (EC 1.2.1.8), encoded by A191_RS08815.
- L-homoserine + NAD+ <-> L-Aspartate 4-semialdehyde + H+ + NADH in the cytosol. homoserine dehydrogenase (NADH) (EC 1.1.1.3), encoded by 1181777.3.2067_1.peg or 1181777.3.2585_1.peg.
- L-homoserine + NADP+ <-> L-Aspartate 4-semialdehyde + H+ + NADPH in the cytosol. homoserine dehydrogenase (NADPH) (EC 1.1.1.3), encoded by 1181777.3.2067.peg or 1181777.3.2585.peg.
- ATP + L-homoserine -> ADP + H+ + O-phosphonato-L-homoserine(2-) in the cytosol. homoserine kinase (EC 2.7.1.39), encoded by 1181777.3.2586_6.peg.
- H2O + O-phosphonato-L-homoserine(2-) -> phosphate + L-threonine in the cytosol. Threonine Synthase (EC 4.2.3.1), encoded by 1181777.3.2587.peg.
- L-threonine -> Acetaldehyde + Glycine in the cytosol. Threonine aldolase, encoded by 1181777.3.3485.peg.
- Glycine + H+ + Lipoylprotein -> S-Aminomethyldihydrolipoylprotein + CO2 in the cytosol. glycine-cleavage complex (EC 1.4.4.2), encoded by A191_RS18290 or WP_001548428.1.
- S-Aminomethyldihydrolipoylprotein + 5,6,7,8-Tetrahydrofolate -> Dihydrolipolprotein + 5,10-Methylenetetrahydrofolate + Ammonium in the cytosol. glycine cleavage complex (EC 2.1.2.10), encoded by (A191_RS18280 and A191_RS18285) or (WP_001547609.1 or A191_RS20390).
- Dihydrolipolprotein + NAD+ -> H+ + Lipoylprotein + NADH in the cytosol. glycine-cleavage complex (EC 1.8.1.4), encoded by A191_RS09980 or (A191_RS18290 and A191_RS18285) or (unknown gene and A191_RS18285 and unknown gene).
- L-serine + 5,6,7,8-Tetrahydrofolate <-> Glycine + H2O + 5,10-Methylenetetrahydrofolate in the cytosol. Glycine Hydroxymethyltransferase, Reversible (EC 2.1.2.1), encoded by 1181777.3.558.peg.
- Acetyl-CoA + Glycine <-> L-2-amino-3-oxobutanoic acid + CoA in the cytosol. glycine C-acetyltransferase (EC 2.3.1.29), encoded by 1181777.3.1720_4.peg.
- NAD+ + L-threonine -> L-2-amino-3-oxobutanoic acid + H+ + NADH in the cytosol. L-threonine dehydrogenase (EC 1.1.1.103), encoded by 1181777.3.1719.peg.
- L-threonine -> 2-Oxobutanoate + Ammonium in the cytosol. L-Threonine Deaminase (EC 4.3.1.19), encoded by 1181777.3.1197_2.peg or 1181777.3.1892_3.peg.
- H2O + H+ + O-Carbamoyl-L-serine <-> CO2 + 2 Ammonium + Pyruvate in the cytosol. O-carbamoyl-L-serine ammonia-lyase (decarboxylating; pyruvate-forming), encoded by WP_000626404.1.
- 3-Phospho-D-glycerate + NAD+ <-> 3-phosphonatooxypyruvate(3-) + H+ + NADH in the cytosol. 3-Phospho-D-glycerateNAD+ 2-oxidoreductase (EC 1.1.1.95), encoded by 1181777.3.3651.peg.
- 3-phosphonatooxypyruvate(3-) + L-glutamate -> 2-Oxoglutarate + O-Phospho-L-serine in the cytosol. Phosphoserine Transaminase (EC 2.6.1.52), encoded by 1181777.3.3523_2.peg.
- H2O + O-Phospho-L-serine -> phosphate + L-serine in the cytosol. Phosphoserine Phosphatase (L-Serine) (EC 3.1.3.3), encoded by 1181777.3.2569_4.peg or 1181777.3.568_6.peg.
- D-serine -> Ammonium + Pyruvate in the cytosol. d_Serine deaminase (EC 4.3.1.18), encoded by WP_000426426.1 or A191_RS21000.

Genes: A191_RS03790, 1181777.3.1536_2.peg, 1181777.3.2067.peg, 1181777.3.2147.peg, 1181777.3.2585.peg, A191_RS08815, A191_RS08820, A191_RS03440, WP_001058802.1, A191_RS11085, A191_RS04665, WP_000855625.1, A191_RS08755, A191_RS18290, WP_001548428.1, A191_RS18280, A191_RS18285, WP_001547609.1, A191_RS20390, A191_RS09980, 1181777.3.558.peg, 1181777.3.1720_4.peg, 1181777.3.2067_1.peg, 1181777.3.2585_1.peg, 1181777.3.2586_6.peg, WP_000626404.1, 1181777.3.3651.peg, 1181777.3.3523_2.peg, 1181777.3.2569_4.peg, 1181777.3.568_6.peg, WP_000426426.1, A191_RS21000, 1181777.3.3485.peg, 1181777.3.1719.peg, 1181777.3.1197_2.peg, 1181777.3.1892_3.peg, 1181777.3.2587.peg

Subsystem: Glycine, serine, alanine, and threonine metabolism